Carbon metabolism - Baumannia cicadellinicola Hc (Homalodisca coagulata)
KEGG pathway bci01200
Organism: Baumannia cicadellinicola Hc (Homalodisca coagulata) (Prokaryotes > Bacteria > other Gammaproteobacteria > Palibaumannia)
Genes are placed on KEGG's reference pathway by orthology. The organism may not use every step.
Class: Pathway map

[Pentose phosphate pathway (Pentose phosphate cycle) (module M00004, complete in this genome)]
Step 1: beta-D-Glucose 6-phosphate => D-Glucono-1,5-lactone 6-phosphate. beta-D-Glucose 6-phosphate + NADP+ <=> D-Glucono-1,5-lactone 6-phosphate + NADPH + H+ (R02736, EC 1.1.1.363, 1.1.1.49). Catalysed by glucose-6-phosphate 1-dehydrogenase: zwf (BCI_0309). Alternatively: beta-D-Glucose 6-phosphate + NAD+ <=> D-Glucono-1,5-lactone 6-phosphate + NADH + H+ (R10907, EC 1.1.1.363). Catalysed by glucose-6-phosphate 1-dehydrogenase: zwf.
Step 2: D-Glucono-1,5-lactone 6-phosphate => 6-Phospho-D-gluconate. D-Glucono-1,5-lactone 6-phosphate + H2O <=> 6-Phospho-D-gluconate (R02035, EC 3.1.1.31). Catalysed by 6-phosphogluconolactonase: pgl (BCI_0244).
Step 3: 6-Phospho-D-gluconate => D-Ribulose 5-phosphate. 6-Phospho-D-gluconate + NADP+ <=> D-Ribulose 5-phosphate + CO2 + NADPH + H+ (R01528, EC 1.1.1.44). Catalysed by 6-phosphogluconate dehydrogenase: gnd (BCI_0397). Alternatively: 6-Phospho-D-gluconate + NAD+ <=> D-Ribulose 5-phosphate + CO2 + NADH + H+ (R10221, EC 1.1.1.343). Catalysed by 6-phosphogluconate dehydrogenase: gnd.
Step 4: D-Ribulose 5-phosphate <=> D-Xylulose 5-phosphate (R01529, EC 5.1.3.1). Catalysed by ribulose-phosphate 3-epimerase: rpe (BCI_0022).
Step 5: From the product of step 3: D-Ribulose 5-phosphate <=> D-Ribose 5-phosphate. D-Ribose 5-phosphate <=> D-Ribulose 5-phosphate (R01056, EC 5.3.1.6). Catalysed by ribose 5-phosphate isomerase A: rpiA (BCI_0647).
Step 6: D-Ribose 5-phosphate + D-Xylulose 5-phosphate <=> Sedoheptulose 7-phosphate + D-Glyceraldehyde 3-phosphate. Sedoheptulose 7-phosphate + D-Glyceraldehyde 3-phosphate <=> D-Ribose 5-phosphate + D-Xylulose 5-phosphate (R01641, EC 2.2.1.1). Catalysed by transketolase: tktA (BCI_0075).
Step 7: Sedoheptulose 7-phosphate + D-Glyceraldehyde 3-phosphate <=> D-Erythrose 4-phosphate + D-Fructose 6-phosphate (R08575, EC 2.2.1.2). Catalysed by transaldolase: talB (BCI_0076).
Step 8: D-Erythrose 4-phosphate + D-Xylulose 5-phosphate <=> D-Fructose 6-phosphate + D-Glyceraldehyde 3-phosphate. D-Fructose 6-phosphate + D-Glyceraldehyde 3-phosphate <=> D-Erythrose 4-phosphate + D-Xylulose 5-phosphate (R01067, EC 2.2.1.1). Catalysed by transketolase: tktA.
Step 9: D-Fructose 6-phosphate <=> alpha-D-Glucose 6-phosphate. alpha-D-Glucose 6-phosphate <=> D-Fructose 6-phosphate (R13199, EC 5.3.1.9). Catalysed by glucose-6-phosphate isomerase: pgi (BCI_0012).
Step 10: alpha-D-Glucose 6-phosphate <=> beta-D-Glucose 6-phosphate (R02739, EC 5.3.1.9). Catalysed by glucose-6-phosphate isomerase: pgi.

[Glycolysis, core module involving three-carbon compounds (module M00002, complete in this genome)]
Step 1: Glycerone phosphate <=> D-Glyceraldehyde 3-phosphate. D-Glyceraldehyde 3-phosphate <=> Glycerone phosphate (R01015, EC 5.3.1.1). Catalysed by triosephosphate isomerase (TIM): tpiA (BCI_0169).
Step 2: D-Glyceraldehyde 3-phosphate <=> 3-Phospho-D-glyceroyl phosphate. D-Glyceraldehyde 3-phosphate + Orthophosphate + NAD+ <=> 3-Phospho-D-glyceroyl phosphate + NADH + H+ (R01061, EC 1.2.1.12). Catalysed by glyceraldehyde 3-phosphate dehydrogenase (phosphorylating): gapA (BCI_0443).
Step 3: 3-Phospho-D-glyceroyl phosphate <=> 3-Phospho-D-glycerate. ATP + 3-Phospho-D-glycerate <=> ADP + 3-Phospho-D-glyceroyl phosphate (R01512, EC 2.7.2.3). Catalysed by phosphoglycerate kinase: pgk (BCI_0645).
Step 4: 3-Phospho-D-glycerate <=> 2-Phospho-D-glycerate. 2-Phospho-D-glycerate <=> 3-Phospho-D-glycerate (R01518, EC 5.4.2.11). Catalysed by 2,3-bisphosphoglycerate-dependent phosphoglycerate mutase: gpmA (BCI_0251).
Step 5: 2-Phospho-D-glycerate <=> Phosphoenolpyruvate. 2-Phospho-D-glycerate <=> Phosphoenolpyruvate + H2O (R00658, EC 4.2.1.11). Catalysed by enolase 1/2/3: eno (BCI_0221).
Step 6: Phosphoenolpyruvate => Pyruvate. ATP + Pyruvate <=> ADP + Phosphoenolpyruvate (R00200, EC 2.7.1.40). Catalysed by pyruvate kinase: pykA (BCI_0310).

[Pyruvate oxidation, pyruvate => acetyl-CoA (module M00307, complete in this genome)]
Step 1: Pyruvate + Thiamin diphosphate => 2-(alpha-Hydroxyethyl)thiamine diphosphate. Pyruvate + Thiamin diphosphate <=> 2-(alpha-Hydroxyethyl)thiamine diphosphate + CO2 (R00014, EC 1.2.4.1). Catalysed by pyruvate dehydrogenase E1 component: aceE (BCI_0512).
Step 2: 2-(alpha-Hydroxyethyl)thiamine diphosphate + Enzyme N6-(lipoyl)lysine <=> [Dihydrolipoyllysine-residue acetyltransferase] S-acetyldihydrolipoyllysine + Thiamin diphosphate (R03270, EC 1.2.4.1). Catalysed by pyruvate dehydrogenase E1 component: aceE.
Step 3: [Dihydrolipoyllysine-residue acetyltransferase] S-acetyldihydrolipoyllysine => Acetyl-CoA + Enzyme N6-(dihydrolipoyl)lysine. Acetyl-CoA + Enzyme N6-(dihydrolipoyl)lysine <=> CoA + [Dihydrolipoyllysine-residue acetyltransferase] S-acetyldihydrolipoyllysine (R02569, EC 2.3.1.12). Catalysed by pyruvate dehydrogenase E2 component (dihydrolipoyllysine-residue acetyltransferase): aceF (BCI_0511).
* Alternative to steps 1-3: Pyruvate => Acetyl-CoA. Pyruvate + CoA + NAD+ <=> Acetyl-CoA + CO2 + NADH + H+ (R00209, EC 1.2.1.104). Catalysed by pyruvate dehydrogenase E1 component: aceE; dihydrolipoyl dehydrogenase: lpdA (BCI_0510); pyruvate dehydrogenase E2 component (dihydrolipoyllysine-residue acetyltransferase): aceF. Alternatively: 2 Reduced ferredoxin + Acetyl-CoA + CO2 + 2 H+ <=> 2 Oxidized ferredoxin + Pyruvate + CoA (R01196, EC 1.2.7.1). Catalysed by pyruvate-ferredoxin/flavodoxin oxidoreductase: BCI_0419. Alternatively: Pyruvate + CoA + Oxidized flavodoxin <=> Acetyl-CoA + CO2 + Reduced flavodoxin (R10866, EC 1.2.8.1). Catalysed by pyruvate-ferredoxin/flavodoxin oxidoreductase: BCI_0419.
Step 4: Enzyme N6-(dihydrolipoyl)lysine => Enzyme N6-(lipoyl)lysine. Enzyme N6-(dihydrolipoyl)lysine + NAD+ <=> Enzyme N6-(lipoyl)lysine + NADH + H+ (R07618, EC 1.8.1.4). Catalysed by dihydrolipoyl dehydrogenase: lpdA.

[Cysteine biosynthesis, serine => cysteine (module M00021, complete in this genome)]
Step 1: L-Serine => O-Acetyl-L-serine. L-Serine + Acetyl-CoA <=> O-Acetyl-L-serine + CoA (R00586, EC 2.3.1.30). Catalysed by serine O-acetyltransferase: cysE (BCI_0172).
Step 2: O-Acetyl-L-serine + Hydrogen sulfide => L-Cysteine. O-Acetyl-L-serine + Hydrogen sulfide <=> L-Cysteine + Acetate (R00897, EC 2.5.1.47). Catalysed by cysteine synthase: cysK (BCI_0068).

[Phosphate acetyltransferase-acetate kinase pathway, acetyl-CoA => acetate (module M00579, complete in this genome)]
Step 1: Acetyl-CoA <=> Acetyl phosphate. Acetyl-CoA + Orthophosphate <=> CoA + Acetyl phosphate (R00230, EC 2.3.1.8). Catalysed by phosphate acetyltransferase: pta (BCI_0383).
Step 2: Acetyl phosphate <=> Acetate. ATP + Acetate <=> ADP + Acetyl phosphate (R00315, EC 2.7.2.1). Catalysed by acetate kinase: ackA (BCI_0382).

[Reductive pentose phosphate cycle (Calvin cycle) (module M00165, partly present)]
Step 1: CO2 + D-Ribulose 1,5-bisphosphate => 3-Phospho-D-glycerate. Reaction R00024. No gene is listed for this step.
Step 2: 3-Phospho-D-glycerate <=> 3-Phospho-D-glyceroyl phosphate. Reaction R01512 (pgk), as in step 3 of module M00002.
Step 3: 3-Phospho-D-glyceroyl phosphate <=> D-Glyceraldehyde 3-phosphate. Reaction R01061 (gapA), as in step 2 of module M00002.
Step 4: D-Glyceraldehyde 3-phosphate <=> Glycerone phosphate. Reaction R01015 (tpiA), as in step 1 of module M00002.
Step 5: D-Glyceraldehyde 3-phosphate + Glycerone phosphate <=> D-Fructose 1,6-bisphosphate. D-Fructose 1,6-bisphosphate <=> Glycerone phosphate + D-Glyceraldehyde 3-phosphate (R01068, EC 4.1.2.13). Catalysed by fructose-bisphosphate aldolase, class II: fbaA (BCI_0646).
Step 6: D-Fructose 1,6-bisphosphate => D-Fructose 6-phosphate. Reaction R00762. No gene is listed for this step.
Step 7: D-Fructose 6-phosphate + D-Glyceraldehyde 3-phosphate <=> D-Erythrose 4-phosphate + D-Xylulose 5-phosphate. Reaction R01067 (tktA), as in step 8 of module M00004.
Step 8: D-Erythrose 4-phosphate + Glycerone phosphate => Sedoheptulose 1,7-bisphosphate. Sedoheptulose 1,7-bisphosphate <=> Glycerone phosphate + D-Erythrose 4-phosphate (R01829, EC 4.1.2.13). Catalysed by fructose-bisphosphate aldolase, class II: fbaA.
Step 9: From the product of step 7: D-Erythrose 4-phosphate + D-Fructose 6-phosphate <=> Sedoheptulose 7-phosphate + D-Glyceraldehyde 3-phosphate. Reaction R08575 (talB), as in step 7 of module M00004.
Step 10: From the product of step 8: Sedoheptulose 1,7-bisphosphate => Sedoheptulose 7-phosphate. Reaction R01845. No gene is listed for this step.
Step 11: Sedoheptulose 7-phosphate + D-Glyceraldehyde 3-phosphate <=> D-Ribose 5-phosphate + D-Xylulose 5-phosphate. Reaction R01641 (tktA), as in step 6 of module M00004.
Step 12: D-Ribose 5-phosphate <=> D-Ribulose 5-phosphate. Reaction R01056 (rpiA), as in step 5 of module M00004.
Step 13: From the product of step 11: D-Xylulose 5-phosphate <=> D-Ribulose 5-phosphate. Reaction R01529 (rpe), as in step 4 of module M00004.
Step 14: D-Ribulose 5-phosphate => D-Ribulose 1,5-bisphosphate. Reaction R01523. No gene is listed for this step.

[Further reactions]
* Acetyl-CoA => Malonyl-CoA. ATP + Acetyl-CoA + HCO3- <=> ADP + Orthophosphate + Malonyl-CoA (R00742, EC 6.4.1.2). Catalysed by acetyl-CoA carboxylase, biotin carboxylase subunit: accC (BCI_0052); acetyl-CoA carboxylase carboxyl transferase subunit alpha: accA (BCI_0539); acetyl-CoA carboxylase carboxyl transferase subunit beta: accD (BCI_0365); acetyl-CoA carboxylase biotin carboxyl carrier protein: accB (BCI_0051).
* Fumarate <=> (S)-Malate. (S)-Malate <=> Fumarate + H2O (R01082, EC 4.2.1.2). Catalysed by fumarate hydratase, class II: fumC (BCI_0420).
* Succinate <=> Succinyl-CoA. ATP + Succinate + CoA <=> ADP + Orthophosphate + Succinyl-CoA (R00405, EC 6.2.1.5). Catalysed by succinyl-CoA synthetase alpha subunit: sucD (BCI_0098); succinyl-CoA synthetase beta subunit: sucC (BCI_0097).
* D-Fructose 6-phosphate => D-Fructose 1,6-bisphosphate. ATP + D-Fructose 6-phosphate <=> ADP + D-Fructose 1,6-bisphosphate (R00756, EC 2.7.1.11). Catalysed by 6-phosphofructokinase 1: pfkA (BCI_0171).
* Glycine => L-Serine. 5,10-Methylenetetrahydrofolate + Glycine + H2O <=> Tetrahydrofolate + L-Serine (R00945, EC 2.1.2.1). Catalysed by glycine hydroxymethyltransferase: glyA (BCI_0004).
* Glycine => Ammonia. Glycine + Tetrahydrofolate + NAD+ <=> 5,10-Methylenetetrahydrofolate + Ammonia + CO2 + NADH + H+ (R01221, EC 1.4.1.27). Catalysed by dihydrolipoyl dehydrogenase: lpdA.
* 10-Formyltetrahydrofolate => 5,10-Methenyltetrahydrofolate. 5,10-Methenyltetrahydrofolate + H2O <=> 10-Formyltetrahydrofolate + H+ (R01655, EC 3.5.4.9). Catalysed by methylenetetrahydrofolate dehydrogenase (NADP+) / methenyltetrahydrofolate cyclohydrolase: folD (BCI_0122).
* 5,10-Methenyltetrahydrofolate => 5,10-Methylenetetrahydrofolate. 5,10-Methylenetetrahydrofolate + NADP+ <=> 5,10-Methenyltetrahydrofolate + NADPH (R01220, EC 1.5.1.5). Catalysed by methylenetetrahydrofolate dehydrogenase (NADP+) / methenyltetrahydrofolate cyclohydrolase: folD.
* 5,10-Methylenetetrahydrofolate => 5-Methyltetrahydrofolate. 5-Methyltetrahydrofolate + NAD+ <=> 5,10-Methylenetetrahydrofolate + NADH + H+ (R07168, EC 1.5.1.54). Catalysed by methylenetetrahydrofolate reductase (NADH): metF (BCI_0162).
* Oxaloacetate => Phosphoenolpyruvate. ATP + Oxaloacetate <=> ADP + Phosphoenolpyruvate + CO2 (R00341, EC 4.1.1.49). Catalysed by phosphoenolpyruvate carboxykinase (ATP): pckA (BCI_0013).
* Dihydrolipoylprotein => Lipoylprotein. Dihydrolipoylprotein + NAD+ <=> Lipoylprotein + NADH + H+ (R03815, EC 1.8.1.4). Catalysed by dihydrolipoyl dehydrogenase: lpdA.
* 3-Phosphonooxypyruvate => O-Phospho-L-serine. O-Phospho-L-serine + 2-Oxoglutarate <=> 3-Phosphonooxypyruvate + L-Glutamate (R04173, EC 2.6.1.52). Catalysed by phosphoserine aminotransferase: serC (BCI_0252).
* D-Ribose 5-phosphate <=> 5-Phospho-alpha-D-ribose 1-diphosphate. ATP + D-Ribose 5-phosphate <=> AMP + 5-Phospho-alpha-D-ribose 1-diphosphate (R01049, EC 2.7.6.1). Catalysed by ribose-phosphate pyrophosphokinase: prsA (BCI_0293).
* (S)-Malate => Oxaloacetate. (S)-Malate + Quinone <=> Oxaloacetate + Hydroquinone (R00361, EC 1.1.5.4). Catalysed by malate dehydrogenase (quinone): mqo (BCI_0001).
* 2-Oxoglutarate => Succinyl-CoA. 2-Oxoglutarate + CoA + NAD+ <=> Succinyl-CoA + CO2 + NADH + H+ (R08549, EC 1.2.1.105). Catalysed by dihydrolipoyl dehydrogenase: lpdA.
* alpha-D-Glucose 6-phosphate <=> beta-D-Fructose 6-phosphate (R02740, EC 5.3.1.9). Catalysed by glucose-6-phosphate isomerase: pgi.

[Modules complete in this genome]
* Cysteine biosynthesis, serine => cysteine (M00021)
* Glycolysis, core module involving three-carbon compounds (M00002)
* Pentose phosphate pathway (Pentose phosphate cycle) (M00004)
* PRPP biosynthesis, ribose-5P => PRPP (M00005)
* Pentose phosphate pathway, oxidative phase, glucose-6P => ribulose-5P (M00006)
* Pentose phosphate pathway, non-oxidative phase, fructose-6P => ribose-5P (M00007)
* Phosphate acetyltransferase-acetate kinase pathway, acetyl-CoA => acetate (M00579)
* Pyruvate oxidation, pyruvate => acetyl-CoA (M00307)
